One subsystem of AGORA2 Salmonella enterica subsp enterica serovar Typhimurium str U288, a genome-scale metabolic model of Salmonella enterica subsp enterica serovar Typhimurium str U288, version 2.01: 15 reactions and 18 genes.

1. 3,4-Dihydroxy-2-butanone-4-phosphate synthase, EC 4.1.99.12
   D-ribulose 5-phosphate(2-) -> 3,4-dihydroxy-2-butanone 4-phosphate + Formate + H+  (cytosol)
   Genes: 1171376.3.3422_6.peg

2. riboflavin synthase, EC 2.5.1.9
   4-(1-D-Ribitylamino)-5-aminouracil + 3,4-dihydroxy-2-butanone 4-phosphate -> 6,7-Dimethyl-8-(1-D-ribityl)lumazine + 2 H2O + phosphate  (cytosol)
   Genes: 1171376.3.2585_8.peg

3. riboflavin synthase, EC 2.5.1.9
   2 6,7-Dimethyl-8-(1-D-ribityl)lumazine -> 4-(1-D-Ribitylamino)-5-aminouracil + Riboflavin  (cytosol)
   Genes: 1171376.3.732_10.peg

4. CTP:riboflavin 5-phosphotransferase
   CTP + Riboflavin <-> CDP + FMN + H+  (cytosol)
   Genes: WP_000706459.1

5. Acid Phosphatase (FMN), EC 3.1.3.2
   FMN + H2O -> phosphate + Riboflavin  (cytosol)
   Genes: WP_010988986.1 or WP_000985572.1 or WP_000217910.1

6. Riboflavin Kinase, EC 2.7.1.26
   ATP + Riboflavin -> ADP + FMN + H+  (cytosol)
   Genes: 1171376.3.48_19_17.peg

7. FMN Adenylyltransferase, EC 2.7.7.2
   ATP + FMN + H+ -> FAD + Diphosphate  (cytosol)
   Genes: 1171376.3.48_19_17.peg

8. diaminohydroxyphosphoribosylaminopryrimidine deaminase (25drapp), EC 3.5.4.26
   2,5-Diamino-6-(ribosylamino)-4-(3H)-pyrimidinone 5-phosphate + H2O + H+ -> 5-Amino-6-(5-phosphoribosylamino)uracil + Ammonium  (cytosol)
   Genes: 1171376.3.2586_2_5.peg

9. 5-amino-6-(5-phosphoribosylamino)uracil reductase, EC 1.1.1.193
   5-Amino-6-(5-phosphoribosylamino)uracil + H+ + NADPH -> 5-Amino-6-(5-phosphoribitylamino)uracil + NADP+  (cytosol)
   Genes: 1171376.3.2586_2_5.peg

10. pyrimidine phosphatase, EC 3.1.3.-
   5-Amino-6-(5-phosphoribitylamino)uracil + H2O -> 4-(1-D-Ribitylamino)-5-aminouracil + phosphate  (cytosol)

11. Ferroxidase, EC 1.16.3.1
   4 Fe2+ + 4 H+ + O2 -> 4 Fe3+ + 2 H2O  (cytosol)
   Genes: STU288_RS10415

12. GTP cyclohydrolase II, EC 3.5.4.25
   GTP + 3 H2O -> 2,5-Diamino-6-hydroxy-4-(5-phosphoribosylamino)-pyrimidine + Formate + 2 H+ + Diphosphate  (cytosol)
   Genes: 1171376.3.1036.peg

13. diaminohydroxyphosphoribosylaminopyrimidine deaminase, EC 3.5.4.26
   2,5-Diamino-6-hydroxy-4-(5-phosphoribosylamino)-pyrimidine + H2O + H+ -> 5-Amino-6-(5-phosphoribosylamino)uracil + Ammonium  (cytosol)
   Genes: STU288_RS12495 and STU288_RS12495

14. GTP diphosphokinase, EC 2.7.6.5
   ATP + GTP -> AMP + Guanosine 3-diphosphate 5-triphosphate + H+  (cytosol)
   Genes: STU288_RS15150 or STU288_RS19115

15. 5-Nucleotidase (dTMP), EC 3.1.3.35, 3.1.3.5, 3.1.3.89
   H2O + NMN -> phosphate + N-Ribosylnicotinamide  (cytosol)
   Genes: (STU288_RS12110 or STU288_RS20925 or STU288_RS00165) or STU288_RS21645

Genes: WP_010988986.1, WP_000985572.1, WP_000217910.1, 1171376.3.2586_2_5.peg, 1171376.3.3422_6.peg, STU288_RS12495, STU288_RS10415, 1171376.3.48_19_17.peg, 1171376.3.1036.peg, STU288_RS15150, STU288_RS19115, STU288_RS12110, STU288_RS20925, STU288_RS00165, STU288_RS21645, WP_000706459.1, 1171376.3.2585_8.peg, 1171376.3.732_10.peg

Subsystem: Vitamin B2 metabolism